Escherichia coli str. K-12 substr. MG1655 (macsbio/efmviz): genome-scale metabolic model of Escherichia coli
File ecoli_efm68_woCof.xml in the GitHub repository macsbio/efmviz.

The model has 103 reactions, 118 metabolites and 164 genes. Metabolites by compartment: cytosol 85, periplasm 24, extracellular space 9.

Subsystems (reactions, genes):
- Cell Envelope Biosynthesis: 19, 24
- Lipopolysaccharide Biosynthesis / Recycling: 12, 8
- Glycolysis/Gluconeogenesis: 10, 16
- Transport, Inner Membrane: 8, 7
- Exchange and demand reactions: 7, 0
- Transport, Outer Membrane Porin: 6, 5
- Pyruvate Metabolism: 6, 32
- Murein Recycling: 4, 3
- Citric Acid Cycle: 4, 12
- Glycerophospholipid Metabolism: 4, 4
- Oxidative Phosphorylation: 4, 22
- Membrane Lipid Metabolism: 3, 7
- Alternate Carbon Metabolism: 3, 5
- Alanine and Aspartate Metabolism: 2, 2
- Transport, Outer Membrane: 2, 5
- Methylglyoxal Metabolism: 2, 1
- Nucleotide Salvage Pathway: 2, 1
- Inorganic Ion Transport and Metabolism: 1, 4
- Glutamate metabolism: 1, 2
- Anaplerotic Reactions: 1, 1
- Pentose Phosphate Pathway: 1, 2
- Glutamate Metabolism: 1, 1
- Cofactor and Prosthetic Group Biosynthesis: 1, 1